Cardiolipin Biosynthesis CL(18:2(9Z,12Z)/20:2(11Z,14Z)/18:4(6Z,9Z,12Z,15Z)/20:3(11Z,14Z,17Z)) (SMP0657930)

Organism: Rattus norvegicus
Category: Metabolite Pathway / Metabolic

Description
Cardiolipin (CL) is an important component of the inner mitochondrial membrane where it constitutes about 20% of the total lipid composition. It is essential for the optimal function of numerous enzymes that are involved in mitochondrial energy metabolism (Wikipedia). Cardiolipin biosynthesis occurs mainly in the mitochondria, but there also exists an alternative synthesis route for CDP-diacylglycerol that takes place in the endoplasmic reticulum. This second route may supplement this pathway. All membrane-localized enzymes are coloured dark green in the image. First, dihydroxyacetone phosphate (or glycerone phosphate) from glycolysis is used by the cytosolic enzyme glycerol-3-phosphate dehydrogenase [NAD(+)] to synthesize sn-glycerol 3-phosphate. Second, the mitochondrial outer membrane enzyme glycerol-3-phosphate acyltransferase esterifies an acyl-group to the sn-1 position of sn-glycerol 3-phosphate to form 1-acyl-sn-glycerol 3-phosphate (lysophosphatidic acid or LPA). Third, the enzyme 1-acyl-sn-glycerol-3-phosphate acyltransferase converts LPA into phosphatidic acid (PA or 1,2-diacyl-sn-glycerol 3-phosphate) by esterifying an acyl-group to the sn-2 position of the glycerol backbone. PA is then transferred to the inner mitochondrial membrane to continue cardiolipin synthesis. Fourth, magnesium-dependent phosphatidate cytidylyltransferase catalyzes the conversion of PA into CDP-diacylglycerol. Fifth, CDP-diacylglycerol--glycerol-3-phosphate 3-phosphatidyltransferase synthesizes phosphatidylglycerophosphate (PGP). Sixth, phosphatidylglycerophosphatase and protein-tyrosine phosphatase dephosphorylates PGP to form phosphatidylglycerol (PG). Last, cardiolipin synthase catalyzes the synthesis of cardiolipin by transferring a phosphatidyl group from a second CDP-diacylglycerol to PG. It requires a divalent metal cation cofactor.

References
PMID 15057822, PMID 22673903, PMID 15489334, PMID 15632090